filtered-Reactions.tbl (DriesClose/Validation-PaRMMoSaHN): 10-trans-heptadecenoyl-CoA degradation (MFE-dependent, yeast)
Organism: an organism or community that the file does not name
19 reactions and 2 genes.

- CoA + 3-Oxoadipyl-CoA → Acetyl-CoA + Succinyl-CoA in the cytosol. Succinyl-CoA:acetyl-CoA C-acyltransferase (EC 2.3.1.9, 2.3.1.16), encoded by EGBHEG_13825 or EGBHEG_24725.
- Acetyl-CoA + Propionyl-CoA ⇌ CoA + 2-Methylacetoacetyl-CoA in the cytosol. acetyl-CoA:propanoyl-CoA 2-C-acetyltransferase (EC 2.3.1.9, 2.3.1.16), encoded by EGBHEG_13825 or EGBHEG_24725.
- Acetyl-CoA + Butyryl-CoA ⇌ CoA + 3-Oxohexanoyl-CoA in the cytosol. butanoyl-CoA:acetyl-CoA C-butanoyltransferase (EC 2.3.1.9, 2.3.1.16), encoded by EGBHEG_13825 or EGBHEG_24725.
- Acetyl-CoA + Octanoyl-CoA ⇌ CoA + 3-Oxodecanoyl-CoA in the cytosol. Octanoyl-CoA:acetyl-CoA C-acyltransferase (EC 2.3.1.9, 2.3.1.16), encoded by EGBHEG_13825 or EGBHEG_24725.
- Acetyl-CoA + Myristoyl-CoA ⇌ CoA + 3-Oxopalmitoyl-CoA in the cytosol. myristoyl-CoA:acetylCoA C-myristoyltransferase (EC 2.3.1.9, 2.3.1.16), encoded by EGBHEG_13825 or EGBHEG_24725.
- Acetyl-CoA + Decanoyl-CoA ⇌ CoA + 3-Oxododecanoyl-CoA in the cytosol. Decanoyl-CoA:acetyl-CoA C-acyltransferase (EC 2.3.1.9, 2.3.1.16), encoded by EGBHEG_13825 or EGBHEG_24725.
- Acetyl-CoA + Hexanoyl-CoA ⇌ CoA + 3-Oxooctanoyl-CoA in the cytosol. Hexanoyl-CoA:acetyl-CoA C-acyltransferase (EC 2.3.1.9, 2.3.1.16), encoded by EGBHEG_13825 or EGBHEG_24725.
- CoA + Benzoyl acetyl-CoA ⇌ H+ + Acetyl-CoA + Benzoyl-CoA in the cytosol. rxn03796 (EC 2.3.1.9, 2.3.1.16), encoded by EGBHEG_13825 or EGBHEG_24725.
- Acetyl-CoA + Acyl-CoA ⇌ CoA + 3-Oxoacyl-CoA in the cytosol. Acyl-CoA:acetyl-CoA C-acyltransferase (EC 2.3.1.9, 2.3.1.16), encoded by EGBHEG_13825 or EGBHEG_24725.
- Acetyl-CoA + Lauroyl-CoA ⇌ CoA + 3-Oxotetradecanoyl-CoA in the cytosol. Lauroyl-CoA:acetyl-CoA C-acyltransferase (EC 2.3.1.9, 2.3.1.16), encoded by EGBHEG_13825 or EGBHEG_24725.
- Acetyl-CoA + OPC6-CoA ⇌ CoA + 3-Oxo-OPC8-CoA in the cytosol. rxn07681 (EC 2.3.1.9, 2.3.1.16), encoded by EGBHEG_13825 or EGBHEG_24725.
- Acetyl-CoA + OPC4-CoA ⇌ CoA + 3-Oxo-OPC6-CoA in the cytosol. rxn07685 (EC 2.3.1.9, 2.3.1.16), encoded by EGBHEG_13825 or EGBHEG_24725.
- Acetyl-CoA + (+)-7-Isojasmonic acid CoA ⇌ CoA + 3-Oxo-OPC4-CoA in the cytosol. rxn07689 (EC 2.3.1.9, 2.3.1.16), encoded by EGBHEG_13825 or EGBHEG_24725.
- Acetyl-CoA + (4Z,7Z,10Z,13Z,16Z,19Z)-Docosahexaenoyl-CoA ⇌ CoA + (6Z,9Z,12Z,15Z,18Z,21Z)-3-Oxotetracosahexa-6,9,12,15,18,21-enoyl-CoA in the cytosol. rxn07727 (EC 2.3.1.9, 2.3.1.16), encoded by EGBHEG_13825 or EGBHEG_24725.
- Acetyl-CoA + (4Z,7Z,10Z,13Z,16Z)-Docosapentaenoyl-CoA ⇌ CoA + (6Z,9Z,12Z,15Z,18Z)-3-Oxotetracosapenta-6,9,12,15,18-enoyl-CoA in the cytosol. rxn07743 (EC 2.3.1.9, 2.3.1.16), encoded by EGBHEG_13825 or EGBHEG_24725.
- CoA + 7-Methyl-3-oxo-6-octenoyl-CoA ⇌ Acetyl-CoA + 5-Methylhex-4-enoyl-CoA in the cytosol. 7-methyl-3-oxo-6-octenoyl-CoA:acetyl-CoA C-acyltransferase (EC 2.3.1.9, 2.3.1.16), encoded by EGBHEG_13825 or EGBHEG_24725.
- CoA + 5-Methyl-3-oxo-4-hexenoyl-CoA ⇌ H+ + Acetyl-CoA + Dimethylacryloyl-CoA in the cytosol. 3-methylcrotonyl-CoA:acetyl-CoA C-acyltransferase (EC 2.3.1.9, 2.3.1.16), encoded by EGBHEG_13825 or EGBHEG_24725.
- CoA + 3alpha,7alpha-Dihydroxy-5beta-24-oxocholestanoyl-CoA → Propionyl-CoA + Chenodeoxyglycocholoyl-CoA in the cytosol. acetyl-CoA C-acyltransferase, putative / 3-ketoacyl-CoA thiolase, putative (EC 2.3.1.9, 2.3.1.16), encoded by EGBHEG_13825 or EGBHEG_24725.
- CoA + 3-Oxostearoyl-CoA → H+ + Acetyl-CoA + Palmitoyl-CoA in the cytosol. 3-ketoacyl-CoA thiolase (EC 2.3.1.9, 2.3.1.16), encoded by EGBHEG_13825 or EGBHEG_24725.

Genes: EGBHEG_13825, EGBHEG_24725